One subsystem of Path2Models BMID000000142658, a genome-scale metabolic model of Rhodanobacter sp. 2APBS1: 6 reactions and 6 genes.
The model assigns no subsystems; reactions are grouped by the KEGG pathway of their KEGG reaction, so a group may be only a fragment of its pathway. Arrows are two-way because the pipeline did not curate directions.

- H2O + crotonoyl-CoA(4-) <=> (S)-3-hydroxybutanoyl-CoA(4-) in the intracellular. (S)-3-Hydroxybutanoyl-CoA hydro-lyase (EC 4.2.1.-, 4.2.1.116, 4.2.1.17, 4.2.1.55), encoded by R2APBS1_2243 or R2APBS1_2583.
- H2O + 4-nitrophenyl phosphate <=> H(+) + 4-nitrophenolate + phosphate in the intracellular. 4-Nitrophenyl phosphate phosphohydrolase (EC 3.1.3.1, 3.1.3.2, 3.1.3.41), encoded by R2APBS1_3632.
- 3 H(+) + NADH(2-) + anthranilate + dioxygen <=> CO(2) + NH4(+) + catechol + NAD(+) in the intracellular. Anthranilate,NADH:oxygen oxidoreductase (1,2-hydroxylating, deaminating, decarboxylating) (EC 1.14.12.1), encoded by R2APBS1_1082.
- 3 H(+) + anthranilate + dioxygen + NADPH <=> CO(2) + NH4(+) + catechol + NADP(+) in the intracellular. Anthranilate,NADPH:oxygen oxidoreductase (1,2-hydroxylating, deaminating, decarboxylating) (EC 1.14.12.1), encoded by R2APBS1_1082.
- H2O + benzamide <=> NH4(+) + benzoate in the intracellular. Acylamide aminohydrolase (EC 3.5.1.13, 3.5.1.4, 3.5.5.1), encoded by R2APBS1_1007.
- H2O + Benzoyl phosphate <=> 2 H(+) + benzoate + phosphate in the intracellular. Benzoyl phosphate phosphohydrolase (EC 3.6.1.7), encoded by R2APBS1_0946.

Subsystem: Aminobenzoate degradation